Lactobacillus brevis ATCC 14869 = DSM 20054 (Tjmoutinho/Lactobacillus): Pentose phosphate pathway
Organism: Levilactobacillus brevis ATCC 14869 = DSM 20054
16 reactions and 24 genes.
The model file names no subsystems; reactions are grouped by the subsystem or pathway that their identifiers have in BiGG, VMH, KEGG or MetaCyc, so a group may be only a fragment of its pathway.

1. ATP:D-ribose 5-phosphotransferase, EC 2.7.1.15
   ATP + D-Ribose <=> ADP + H+ + ribose-5-phosphate  (cytosol)
   Genes: 649758_._4_._peg_._1374 or 649758_._4_._peg_._200

2. ATP:D-ribose-5-phosphate diphosphotransferase, EC 2.7.6.1
   ATP + ribose-5-phosphate <=> AMP + H+ + PRPP  (cytosol)
   Genes: 649758_._4_._peg_._190 or 649758_._4_._peg_._2387

3. Sedoheptulose-7-phosphate:D-glyceraldehyde-3-phosphate glycolaldehyde transferase, EC 2.2.1.1
   Glyceraldehyde3-phosphate + Sedoheptulose7-phosphate <=> ribose-5-phosphate + D-Xylulose5-phosphate  (cytosol)
   Genes: 649758_._4_._peg_._121 or 649758_._4_._peg_._201

4. D-Ribose 1,5-phosphomutase, EC 5.4.2.2, 5.4.2.7
   Ribose 1-phosphate <=> ribose-5-phosphate  (cytosol)
   Genes: (649758_._4_._peg_._1570 or 649758_._4_._peg_._721) or (649758_._4_._peg_._1054 or 649758_._4_._peg_._99)

5. D-Ribulose-5-phosphate 3-epimerase, EC 5.1.3.1
   D-Ribulose5-phosphate <=> D-Xylulose5-phosphate  (cytosol)
   Genes: 649758_._4_._peg_._583 or 649758_._4_._peg_._769

6. D-Xylulose 5-phosphate D-glyceraldehyde-3-phosphate-lyase (adding phosphate; acetyl-phosphate-forming), EC 4.1.2.22, 4.1.2.9
   Phosphate + D-Xylulose5-phosphate => H2O + Glyceraldehyde3-phosphate + Acetylphosphate  (cytosol)
   Genes: 649758_._4_._peg_._2392

7. 2-dehydro-3-deoxy-D-gluconate-6-phosphate D-glyceraldehyde-3-phosphate-lyase, EC 4.1.2.-, 4.1.2.14
   2-Keto-3-deoxy-6-phosphogluconate <=> Pyruvate + Glyceraldehyde3-phosphate  (cytosol)
   Genes: 649758_._4_._peg_._1892 and 649758_._4_._peg_._1892

8. sedoheptulose-7-phosphate:D-glyceraldehyde-3-phosphate glyceronetransferase, EC 2.2.1.2
   Glyceraldehyde3-phosphate + Sedoheptulose7-phosphate <=> D-fructose-6-phosphate + D-Erythrose4-phosphate  (cytosol)
   Genes: 649758_._4_._peg_._351

9. 2-deoxy-D-ribose-5-phosphate acetaldehyde-lyase (D-glyceraldehyde-3-phosphate-forming), EC 4.1.2.4
   deoxyribose-5-phosphate <=> Acetaldehyde + Glyceraldehyde3-phosphate  (cytosol)
   Genes: 649758_._4_._peg_._722

10. ATP:2-dehydro-3-deoxy-D-gluconate 6-phosphotransferase, EC 2.7.1.178, 2.7.1.45
   ATP + 2-keto-3-deoxygluconate <=> ADP + H+ + 2-Keto-3-deoxy-6-phosphogluconate  (cytosol)
   Genes: 649758_._4_._peg_._1063 or 649758_._4_._peg_._1542

11. 2-Deoxy-D-ribose 1-phosphate 1,5-phosphomutase, EC 5.4.2.7
   deoxyribose-1-phosphate <=> deoxyribose-5-phosphate  (cytosol)
   Genes: 649758_._4_._peg_._1570 or 649758_._4_._peg_._721

12. Deoxyribokinase, EC 2.7.1.15
   ADP + H+ + deoxyribose-5-phosphate <=> ATP + Thyminose  (cytosol)
   Genes: 649758_._4_._peg_._1374 or 649758_._4_._peg_._200

13. ATP:D-Gluconate 6-phosphotransferase, EC 2.7.1.12
   ATP + GLCN <=> ADP + H+ + 6-Phospho-D-gluconate  (cytosol)
   Genes: (649758_._4_._peg_._1694 or 649758_._4_._peg_._712) or (649758_._4_._peg_._1694 or 649758_._4_._peg_._712)

14. 6-Phospho-D-gluconate:NADP+ 2-oxidoreductase (decarboxylating), EC 1.1.1.351, 1.1.1.44
   NADP + 6-Phospho-D-gluconate => NADPH + CO2 + D-Ribulose5-phosphate  (cytosol)
   Genes: 649758_._4_._peg_._1638 or 649758_._4_._peg_._1696

15. beta-D-Glucose-6-phosphate:NADP+ 1-oxoreductase, EC 1.1.1.49
   NADP + beta-D-Glucose 6-phosphate <=> NADPH + H+ + 6-phospho-D-glucono-1-5-lactone  (cytosol)
   Genes: 649758_._4_._peg_._1642

16. 6-Phospho-D-glucono-1,5-lactone lactonohydrolase, EC 3.1.1.31
   H2O + 6-phospho-D-glucono-1-5-lactone => H+ + 6-Phospho-D-gluconate  (cytosol)
   Genes: 649758_._4_._peg_._1003

Genes: 649758_._4_._peg_._1892, 649758_._4_._peg_._1374, 649758_._4_._peg_._200, 649758_._4_._peg_._1063, 649758_._4_._peg_._1542, 649758_._4_._peg_._583, 649758_._4_._peg_._769, 649758_._4_._peg_._1003, 649758_._4_._peg_._351, 649758_._4_._peg_._1570, 649758_._4_._peg_._721, 649758_._4_._peg_._722, 649758_._4_._peg_._190, 649758_._4_._peg_._2387, 649758_._4_._peg_._1638, 649758_._4_._peg_._1696, 649758_._4_._peg_._2392, 649758_._4_._peg_._121, 649758_._4_._peg_._201, 649758_._4_._peg_._1694, 649758_._4_._peg_._712, 649758_._4_._peg_._1642, 649758_._4_._peg_._1054, 649758_._4_._peg_._99